Phosphatidylcholine Biosynthesis PC(24:0/14:0) (SMP0131309, PW132977)

Organism: Mus musculus
Category: Metabolite Pathway / Metabolic
Propagated by homology from PW015869

Summary:
Phosphatidylcholines (PC) are a class of phospholipids that incorporate a phosphocholine headgroup into a diacylglycerol backbone. They are the most abundant phospholipid in eukaryotic cell membranes and has both structural and signalling roles. In eukaryotes, there exist two phosphatidylcholine biosynthesis pathways: the Kennedy pathway and the methylation pathway. The Kennedy pathway begins with the direct phosphorylation of free choline into phosphocholine followed by conversion into CDP-choline and subsequently phosphatidylcholine. It is the major synthesis route in animals. The methylation pathway involves the 3 successive methylations of phosphatidylethanolamine to form phosphatidylcholine. The first reaction of the Kennedy pathway involves the cytosol-localized enzyme choline/ethanolamine kinase catalyzing the conversion of choline into phosphocholine. Second, choline-phosphate cytidylyltransferase, localized to the endoplasmic reticulum membrane, catalyzes the conversion of phosphocholine to CDP-choline. Last, choline/ethanolaminephosphotransferase catalyzes phosphatidylcholine biosynthesis from CDP-choline. It requires either magnesium or manganese ions as cofactors. A parallel Kennedy pathway forms phosphatidylethanolamine from ethanolamine - the only difference being a different enzyme, ethanolamine-phosphate cytidylyltransferase, catalyzing the second step. Phosphatidylethanolamine is also synthesized from phosphatidylserine in the mitochondrial membrane by phosphatidylserine decarboxylase. Phosphatidylethanolamine funnels into the methylation pathway in which phosphatidylethanolamine N-methyltransferase (PEMT) then catalyzes three sequential N-methylation steps to convert phosphatidylethanolamine to phosphatidylcholine. PEMT uses S-adenosyl-L-methionine as a methyl donor.

Reactions among these elements:
1. Ethanolamine + Adenosine triphosphate => O-Phosphoethanolamine + Adenosine diphosphate + Hydrogen Ion; catalysed by Choline/ethanolamine kinase (Chka)
2. Cytidine triphosphate + O-Phosphoethanolamine => Pyrophosphate + CDP-ethanolamine; catalysed by Ethanolamine-phosphate cytidylyltransferase (Pcyt2)
3. CDP-ethanolamine + DG(24:0/14:0/0:0) => Cytidine monophosphate + PE(24:0/14:0); catalysed by Choline/ethanolaminephosphotransferase
4. S-Adenosylmethionine + PE(24:0/14:0) => S-Adenosylhomocysteine + PE-NMe(24:0/14:0); catalysed by Phosphatidylethanolamine N-methyltransferase
5. PE-NMe(24:0/14:0) + S-Adenosylmethionine => PE-NMe2(24:0/14:0) + S-Adenosylhomocysteine; catalysed by Phosphatidylethanolamine N-methyltransferase
6. S-Adenosylmethionine + PE-NMe2(24:0/14:0) => S-Adenosylhomocysteine + PC(24:0/14:0); catalysed by Phosphatidylethanolamine N-methyltransferase
7. Choline + Adenosine triphosphate => Phosphorylcholine + Adenosine diphosphate; catalysed by Choline/ethanolamine kinase (Chka)
8. Phosphorylcholine + Cytidine triphosphate + Hydrogen Ion => CDP-Choline + Pyrophosphate; catalysed by Choline-phosphate cytidylyltransferase (Pcyt1a)
9. CDP-Choline + DG(24:0/14:0/0:0) => Cytidine monophosphate + Hydrogen Ion + PC(24:0/14:0); catalysed by Choline/ethanolaminephosphotransferase
10. PS(24:0/14:0) => PE(24:0/14:0) + Carbon dioxide; catalysed by Phosphatidylserine decarboxylase

Proteins:
Ethanolamine-phosphate cytidylyltransferase (Pcyt2, Q922E4); Phosphatidylethanolamine N-methyltransferase (Pemt, Q61907); Phosphatidylethanolamine N-methyltransferase (Pemt, Q8R0I1); Choline-phosphate cytidylyltransferase; Choline/ethanolamine kinase; Choline/EthanolaminePhosphoTransferase

Genes in the diagram:
Chka, Cept1

Metabolites:
Adenosine diphosphate; Adenosine triphosphate; Carbon dioxide; CDP-Choline; CDP-ethanolamine; Choline; Cytidine monophosphate; Cytidine triphosphate; DG(24:0/14:0/0:0); Ethanolamine; Hydrogen Ion; O-Phosphoethanolamine; PC(24:0/14:0); PE(24:0/14:0); PE-NMe(24:0/14:0); PE-NMe2(24:0/14:0); Phosphorylcholine; PS(24:0/14:0); Pyrophosphate; S-Adenosylhomocysteine; S-Adenosylmethionine

References:
PMID 8307580, PMID 7918629, PMID 9148929, PMID 15489334, PMID 21183079, PMID 9714798, PMID 10706593, PMID 19468303